# Metabolic pathways - Salinarchaeum sp. Harcht-Bsk1 (part 5 of 5)
KEGG pathway sali01100
Organism: Salinarchaeum sp. Harcht-Bsk1 (Prokaryotes > Archaea > Methanobacteriota > Salinarchaeum)
Derived from the reference map by orthology, which does not show that the pathway is active here.

[Further reactions]
* 1-(5'-Phosphoribosyl)-5-amino-4-imidazolecarboxamide <=> 5-Amino-4-imidazolecarboxyamide. 1-(5'-Phosphoribosyl)-5-amino-4-imidazolecarboxamide + Diphosphate <=> 5-Amino-4-imidazolecarboxyamide + 5-Phospho-alpha-D-ribose 1-diphosphate (R04378, EC 2.4.2.7). Catalysed by adenine phosphoribosyltransferase: L593_12860.
* 2-Oxobutanoate <=> Propanoyl-CoA. 2 Oxidized ferredoxin + 2-Oxobutanoate + CoA <=> 2 Reduced ferredoxin + Propanoyl-CoA + CO2 + 2 H+ (R01199, EC 1.2.7.1). Catalysed by pyruvate ferredoxin oxidoreductase alpha subunit: L593_13250; pyruvate ferredoxin oxidoreductase beta subunit: L593_13245.
* D-Fructose <=> D-Fructose 6-phosphate. ATP + D-Fructose <=> ADP + D-Fructose 6-phosphate (R00760, EC 2.7.1.4). Catalysed by fructokinase: L593_03910.
* D-Fructose <=> D-Fructose 1-phosphate. ATP + D-Fructose <=> ADP + D-Fructose 1-phosphate (R00866, EC 2.7.1.3). Catalysed by ketohexokinase: L593_12750.
* D-Fructose 1-phosphate <=> Glycerone phosphate. D-Fructose 1-phosphate <=> Glycerone phosphate + D-Glyceraldehyde (R02568, EC 4.1.2.13). Catalysed by fructose-bisphosphate aldolase, class I: L593_00755; fructose-bisphosphate aldolase / 2-amino-3,7-dideoxy-D-threo-hept-6-ulosonate synthase: L593_00075.
* beta-D-Glucose <=> beta-D-Glucose 6-phosphate. ATP + beta-D-Glucose <=> ADP + beta-D-Glucose 6-phosphate (R01600, EC 2.7.1.2). Catalysed by glucokinase: L593_11755, L593_14140.
* CMP <=> Cytidine. CMP + H2O <=> Cytidine + Orthophosphate (R00511, EC 3.1.3.5). Catalysed by 5'/3'-nucleotidase: L593_12930.
* CDP <=> CMP. ATP + CMP <=> ADP + CDP (R00512, EC 2.7.4.25). Catalysed by CMP/dCMP kinase: L593_13775.
* dCTP <=> dUTP. dCTP + H2O <=> dUTP + Ammonia (R02325, EC 3.5.4.13). Catalysed by dCTP deaminase: dcd (L593_03120).
* dUDP <=> dUMP. ATP + dUMP <=> ADP + dUDP (R02098, EC 2.7.4.9). Catalysed by dTMP kinase: L593_00120.
* L-Serine <=> 5,10-Methylenetetrahydromethanopterin. L-Serine + 5,6,7,8-Tetrahydromethanopterin <=> 5,10-Methylenetetrahydromethanopterin + Glycine + H2O (R09099, EC 2.1.2.1). Catalysed by glycine hydroxymethyltransferase: glyA.
* Chitin <=> N-Acetyl-D-glucosamine. Chitin + H2O <=> N-Acetyl-D-glucosamine + Chitin (R01206, EC 3.2.1.14). Catalysed by chitinase: L593_10660.
* Chitin <=> Chitobiose. Chitin + H2O <=> Chitobiose + Chitin (R02334, EC 3.2.1.14). Catalysed by chitinase: L593_10660.
* Heme <=> Heme O. Heme + H2O + trans,trans-Farnesyl diphosphate <=> Heme O + Diphosphate (R07411, EC 2.5.1.141). Catalysed by heme o synthase: L593_15130.
* Heme O <=> Heme A. Heme O + H2O + 2 Acceptor <=> Heme A + 2 Reduced acceptor (R07412, EC 1.17.99.9). Catalysed by heme a synthase: L593_07980.
* Hydroxyproline <=> L-1-Pyrroline-3-hydroxy-5-carboxylate. Hydroxyproline + NAD+ <=> L-1-Pyrroline-3-hydroxy-5-carboxylate + NADH + H+ (R03291, EC 1.5.1.2). Catalysed by pyrroline-5-carboxylate reductase: L593_14620.
* Hydroxyproline <=> L-1-Pyrroline-3-hydroxy-5-carboxylate. Hydroxyproline + NADP+ <=> L-1-Pyrroline-3-hydroxy-5-carboxylate + NADPH + H+ (R03293, EC 1.5.1.2). Catalysed by pyrroline-5-carboxylate reductase: L593_14620.
* alpha-D-Ribose 1-phosphate <=> D-Ribose 5-phosphate (R01057, EC 5.4.2.2, 5.4.2.7). Catalysed by phosphomannomutase / phosphoglucomutase: L593_08850; phosphopentomutase: L593_13375.
* UMP <=> Uridine. UMP + H2O <=> Uridine + Orthophosphate (R00963, EC 3.1.3.5). Catalysed by 5'/3'-nucleotidase: L593_12930.
* Riboflavin <=> FMN. FMN + H2O <=> Riboflavin + Orthophosphate (R00548, EC 3.1.3.102). Catalysed by FMN hydrolase / 5-amino-6-(5-phospho-D-ribitylamino)uracil phosphatase: L593_02665.
* Riboflavin <=> FMN. CTP + Riboflavin <=> CDP + FMN (R08574, EC 2.7.1.161). Catalysed by riboflavin kinase, archaea type: L593_07815.
* Thiamin diphosphate <=> Thiamin triphosphate. Thiamin diphosphate + ADP <=> Thiamin triphosphate + AMP (R11319, EC 2.7.4.3). Catalysed by adenylate kinase: L593_02295.
* Inositol 1-phosphate <=> myo-Inositol. Inositol 1-phosphate + H2O <=> myo-Inositol + Orthophosphate (R01185, EC 3.1.3.25). Catalysed by myo-inositol-1(or 4)-monophosphatase: L593_15025.
* Links Ubiquinol and Ubiquinone. 2 Ubiquinol + Oxygen + 4 H+ <=> 2 Ubiquinone + 2 H2O + 4 H+ (R11325, EC 7.1.1.7). Catalysed by cytochrome bd ubiquinol oxidase subunit I: L593_08690; cytochrome bd ubiquinol oxidase subunit II: L593_08695.
* alpha,alpha-Trehalose <=> D-Glucose. alpha,alpha-Trehalose + H2O <=> 2 D-Glucose (R00010, EC 3.2.1.28). Catalysed by alpha,alpha-trehalase: L593_00600.
* Cellobiose <=> D-Glucose. Cellobiose + H2O <=> 2 D-Glucose (R00306, EC 3.2.1.21). Catalysed by beta-glucosidase: L593_01725, L593_07345, L593_08905.
* Cellodextrin <=> Cellobiose. Cellodextrin + (n-2) H2O <=> (n-2) D-Glucose + Cellobiose (R02887, EC 3.2.1.21). Catalysed by beta-glucosidase: L593_01725, L593_07345, L593_08905.
* beta-D-Glucoside <=> D-Glucose. beta-D-Glucoside + H2O <=> D-Glucose + ROH (R03527, EC 3.2.1.21). Catalysed by beta-glucosidase: L593_01725, L593_07345, L593_08905.
* D-Glucuronolactone <=> D-Glucarate. D-Glucuronolactone + NAD+ + 2 H2O <=> D-Glucarate + NADH + H+ (R02957, EC 1.2.1.3). Catalysed by aldehyde dehydrogenase (NAD+): L593_01005, L593_01155, L593_02430.
* 5-Dehydro-4-deoxy-D-glucarate <=> 2-Hydroxy-3-oxopropanoate. 5-Dehydro-4-deoxy-D-glucarate <=> Pyruvate + 2-Hydroxy-3-oxopropanoate (R02754, EC 4.1.2.20). Catalysed by 2-dehydro-3-deoxyglucarate aldolase: L593_12430.
* L-Arabinose <=> L-Arabinono-1,4-lactone. L-Arabinose + NAD+ <=> L-Arabinono-1,4-lactone + NADH + H+ (R01757, EC 1.1.1.376). Catalysed by L-arabinose 1-dehydrogenase [NAD(P)+]: L593_09335.
* L-Arabinono-1,4-lactone <=> L-Arabinonate. L-Arabinono-1,4-lactone + H2O <=> L-Arabinonate (R02526, EC 3.1.1.15). Catalysed by D-xylono/L-arabinono-1,4-lactonase: L593_11805.
* L-Arabinose <=> L-Arabinono-1,4-lactone. L-Arabinose + NADP+ <=> L-Arabinono-1,4-lactone + NADPH + H+ (R10787, EC 1.1.1.376). Catalysed by L-arabinose 1-dehydrogenase [NAD(P)+]: L593_09335.
* Indole-3-acetaldehyde <=> Indole-3-acetate. Indole-3-acetaldehyde + NAD+ + H2O <=> Indole-3-acetate + NADH + H+ (R02678, EC 1.2.1.3). Catalysed by aldehyde dehydrogenase (NAD+): L593_01005, L593_01155, L593_02430.
* (Indol-3-yl)acetamide <=> Indole-3-acetate. (Indol-3-yl)acetamide + H2O <=> Indole-3-acetate + Ammonia (R03096, EC 3.5.1.4). Catalysed by amidase: L593_09615.
* 3-Hydroxyanthranilate <=> Cinnavalininate. 2 3-Hydroxyanthranilate + 4 Oxygen <=> Cinnavalininate + 2 Superoxide + 2 Hydrogen peroxide + 2 H+ (R02670, EC 1.11.1.21). Catalysed by catalase-peroxidase: L593_14700.
* Nicotinate D-ribonucleotide <=> Nicotinate. Nicotinate D-ribonucleotide + Diphosphate + ADP + Orthophosphate <=> Nicotinate + 5-Phospho-alpha-D-ribose 1-diphosphate + ATP + H2O + H+ (R01724, EC 6.3.4.21). Catalysed by nicotinate phosphoribosyltransferase: L593_05375, L593_10800.
* Nicotinate D-ribonucleotide <=> Nicotinate D-ribonucleoside. Nicotinate D-ribonucleotide + H2O <=> Nicotinate D-ribonucleoside + Orthophosphate (R03346, EC 3.1.3.5). Catalysed by 5'/3'-nucleotidase: L593_12930.
* NAD+ <=> NADP+. ATP + NAD+ <=> ADP + NADP+ (R00104, EC 2.7.1.23). Catalysed by NAD+ kinase: L593_03260, L593_14030.
* dGDP <=> dGTP. dGTP + Pyruvate <=> dGDP + Phosphoenolpyruvate (R01858, EC 2.7.1.40). Catalysed by pyruvate kinase: L593_08940.
* dCDP <=> dCMP. ATP + dCMP <=> ADP + dCDP (R01665, EC 2.7.4.25). Catalysed by CMP/dCMP kinase: L593_13775.
* 1,4-beta-D-Mannan <=> D-Mannose. 1,4-beta-D-Mannan + (n-1) H2O <=> n D-Mannose (R01332, EC 3.2.1.78). Catalysed by mannan endo-1,4-beta-mannosidase: L593_05380.
* L-Alanine <=> Pyruvate. L-Alanine + NAD+ + H2O <=> Pyruvate + Ammonia + NADH + H+ (R00396, EC 1.4.1.1). Catalysed by alanine dehydrogenase: L593_08140.
* 2,3-Dihydroxytoluene <=> 2-Hydroxy-6-keto-2,4-heptadienoate. 2,3-Dihydroxytoluene + Oxygen <=> 2-Hydroxy-6-keto-2,4-heptadienoate (R04089, EC 1.13.11.2). Catalysed by catechol 2,3-dioxygenase: L593_07315.
* 4-Guanidinobutanamide <=> 4-Guanidinobutanoate. 4-Guanidinobutanamide + H2O <=> 4-Guanidinobutanoate + Ammonia (R03180, EC 3.5.1.4). Catalysed by amidase: L593_09615.
* Indole <=> L-Tryptophan. L-Tryptophan + H2O <=> Indole + Pyruvate + Ammonia (R00673, EC 4.1.99.1). Catalysed by tryptophanase: tnaA (L593_14215).
* Indole <=> L-Tryptophan. L-Serine + Indole <=> L-Tryptophan + H2O (R00674, EC 4.2.1.20). Catalysed by tryptophan synthase alpha chain: trpA; tryptophan synthase beta chain: L593_00085, L593_02280.
* D-Glucono-1,5-lactone <=> D-Glucose. D-Glucose + Quinone <=> D-Glucono-1,5-lactone + Hydroquinone (R00305, EC 1.1.5.9). Catalysed by glucose dehydrogenase: L593_09535.
* O-Phospho-L-serine <=> L-Cysteine. O-Phospho-L-serine + Hydrogen sulfide <=> L-Cysteine + Orthophosphate (R07274, EC 2.5.1.47). Catalysed by cysteine synthase: L593_09160.
* Thymidine <=> dTMP. dTMP + H2O <=> Thymidine + Orthophosphate (R01569, EC 3.1.3.5). Catalysed by 5'/3'-nucleotidase: L593_12930.
* 7,8-Diaminononanoate <=> 8-Amino-7-(carboxyamino)nonanoate. 7,8-Diaminononanoate + CO2 <=> 8-Amino-7-(carboxyamino)nonanoate (R12933, EC 6.3.3.3). Catalysed by dethiobiotin synthetase: L593_14810.
* 3-Oxopimeloyl-CoA <=> Glutaryl-CoA. 3-Oxopimeloyl-CoA + CoA <=> Glutaryl-CoA + Acetyl-CoA (R05586, EC 2.3.1.16). Catalysed by acetyl-CoA acyltransferase: L593_06730.
* Biotin <=> Biotinyl-5'-AMP. ATP + Biotin <=> Diphosphate + Biotinyl-5'-AMP (R01074, EC 6.3.4.15). Catalysed by BirA family transcriptional regulator, biotin operon repressor / biotin---[acetyl-CoA-carboxylase] ligase: L593_13475.
* Biotinyl-5'-AMP <=> Holo-[carboxylase]. Biotinyl-5'-AMP + Apo-[carboxylase] <=> AMP + Holo-[carboxylase] (R05145, EC 6.3.4.15). Catalysed by BirA family transcriptional regulator, biotin operon repressor / biotin---[acetyl-CoA-carboxylase] ligase: L593_13475.
* HCO3- <=> CO2. HCO3- + H+ <=> CO2 + H2O (R10092, EC 4.2.1.1). Catalysed by carbonic anhydrase: L593_12380.
* S-Adenosyl-L-homocysteine <=> S-Inosyl-L-homocysteine. S-Adenosyl-L-homocysteine + H2O <=> S-Inosyl-L-homocysteine + Ammonia (R00193, EC 3.5.4.28). Catalysed by 5-methylthioadenosine/S-adenosylhomocysteine deaminase: L593_07495.
* 4a-Hydroxytetrahydrobiopterin <=> Dihydrobiopterin. 4a-Hydroxytetrahydrobiopterin <=> Dihydrobiopterin + H2O (R04734, EC 4.2.1.96). Catalysed by 4a-hydroxytetrahydrobiopterin dehydratase: phhB (L593_06775).
* Tetrahydrobiopterin <=> 7,8-Dihydrobiopterin. Tetrahydrobiopterin + NADP+ <=> 7,8-Dihydrobiopterin + NADPH + H+ (R11765, EC 1.5.1.3). Catalysed by dihydrofolate reductase: L593_02740.
* Naringenin <=> Naringenin 7-O-beta-D-glucoside. Naringenin 7-O-beta-D-glucoside + H2O <=> Naringenin + beta-D-Glucose (R13081, EC 3.2.1.21). Catalysed by beta-glucosidase: L593_01725, L593_07345, L593_08905.
* (S)-4-Hydroxymandelonitrile <=> Dhurrin. Dhurrin + H2O <=> (S)-4-Hydroxymandelonitrile + beta-D-Glucose (R10035, EC 3.2.1.21). Catalysed by beta-glucosidase: L593_01725, L593_07345, L593_08905.
* Propanoate <=> Propanoyl-CoA. ATP + Propanoate + CoA <=> ADP + Orthophosphate + Propanoyl-CoA (R00920, EC 6.2.1.13). Catalysed by acetate---CoA ligase (ADP-forming): L593_12905.
* Propanoate <=> Propanoyl-CoA. ATP + Propanoate + CoA <=> AMP + Diphosphate + Propanoyl-CoA (R00925, EC 6.2.1.1). Catalysed by acetyl-CoA synthetase: L593_05370, L593_06455, L593_10375.
* myo-Inositol 4-phosphate <=> myo-Inositol. myo-Inositol 4-phosphate + H2O <=> myo-Inositol + Orthophosphate (R01186, EC 3.1.3.25). Catalysed by myo-inositol-1(or 4)-monophosphatase: L593_15025.
* Glycerone <=> Glycerone phosphate. Phosphoenolpyruvate + Glycerone <=> Pyruvate + Glycerone phosphate (R01012, EC 2.7.1.121). Catalysed by phosphoenolpyruvate---glycerone phosphotransferase subunit DhaK: L593_10510; phosphoenolpyruvate---glycerone phosphotransferase subunit DhaL: L593_10515; phosphoenolpyruvate---glycerone phosphotransferase subunit DhaM: L593_10520.
* 4-Aminobutyraldehyde <=> 4-Aminobutanoate. 4-Aminobutyraldehyde + NADP+ + H2O <=> 4-Aminobutanoate + NADPH + H+ (R01986, EC 1.2.1.3). Catalysed by aldehyde dehydrogenase (NAD+): L593_01005, L593_01155, L593_02430.
* 4-Aminobutyraldehyde <=> 4-Aminobutanoate. 4-Aminobutyraldehyde + NAD+ + H2O <=> 4-Aminobutanoate + NADH + H+ (R02549, EC 1.2.1.3). Catalysed by aldehyde dehydrogenase (NAD+): L593_01005, L593_01155, L593_02430.
* 3,4-Dihydroxymandelaldehyde <=> 3,4-Dihydroxyphenylethyleneglycol. 3,4-Dihydroxyphenylethyleneglycol + NAD+ <=> 3,4-Dihydroxymandelaldehyde + NADH + H+ (R04880, EC 1.1.1.1). Catalysed by alcohol dehydrogenase: L593_01010.
* Creatinine <=> Creatine. Creatinine + H2O <=> Creatine (R01884, EC 3.5.2.10). Catalysed by creatinine amidohydrolase: L593_00495, L593_05890, L593_06660, L593_12745.
* N-Methylhydantoin <=> N-Carbamoylsarcosine. ATP + N-Methylhydantoin + 2 H2O <=> ADP + Orthophosphate + N-Carbamoylsarcosine (R03187, EC 3.5.2.14). Catalysed by N-methylhydantoinase A: L593_09785; N-methylhydantoinase B: L593_09780.
* sn-Glycerol 3-phosphate <=> Glycerol. ATP + Glycerol <=> ADP + sn-Glycerol 3-phosphate (R00847, EC 2.7.1.30). Catalysed by glycerol kinase: glpK (L593_10535).
* sn-Glycerol 3-phosphate <=> Glycerone phosphate. sn-Glycerol 3-phosphate + FAD <=> Glycerone phosphate + FADH2 (R00848, EC 1.1.5.3). Catalysed by glycerol-3-phosphate dehydrogenase: L593_02070, L593_10540; glycerol-3-phosphate dehydrogenase subunit B: L593_10545; glycerol-3-phosphate dehydrogenase subunit C: glpC (L593_10550).
* 1,2-Diacyl-3-alpha-D-glucosyl-sn-glycerol <=> alpha-Kojibiosyldiacylglycerol. UDP-glucose + 1,2-Diacyl-3-alpha-D-glucosyl-sn-glycerol <=> UDP + alpha-Kojibiosyldiacylglycerol (R05164, EC 2.4.1.208). Catalysed by 1,2-diacylglycerol-3-alpha-glucose alpha-1,2-glucosyltransferase: L593_01235.
* 4-Deoxy-L-threo-hex-4-enopyranuronate <=> 5-Dehydro-4-deoxy-D-glucuronate (R13196, EC 4.2.99.25). Catalysed by unsaturated pyranuronate lyase: L593_02325.
* D-Glucose 6-phosphate <=> D-Glucose. ATP + D-Glucose <=> ADP + D-Glucose 6-phosphate (R00299, EC 2.7.1.2). Catalysed by glucokinase: L593_11755, L593_14140.
* D-Glucose 6-phosphate <=> D-Fructose 6-phosphate (R00771, EC 5.3.1.9). Catalysed by glucose-6-phosphate isomerase: L593_13185.
* Glutathione <=> Cys-Gly. Glutathione + H2O <=> Cys-Gly + L-Glutamate (R00494, EC 3.4.19.13). Catalysed by gamma-glutamyltranspeptidase / glutathione hydrolase: L593_09255.
* Glutathione <=> (5-L-Glutamyl)-L-amino acid. Glutathione + L-Amino acid <=> Cys-Gly + (5-L-Glutamyl)-L-amino acid (R01262, EC 2.3.2.2). Catalysed by gamma-glutamyltranspeptidase / glutathione hydrolase: L593_09255.
* R-S-Glutathione <=> R-S-Cysteinylglycine. R-S-Glutathione + H2O <=> R-S-Cysteinylglycine + L-Glutamate (R03916, EC 2.3.2.2). Catalysed by gamma-glutamyltranspeptidase / glutathione hydrolase: L593_09255.
* L-Asparagine <=> L-Aspartate. L-Asparagine + H2O <=> L-Aspartate + Ammonia (R00485, EC 3.5.1.1). Catalysed by L-asparaginase / beta-aspartyl-peptidase: L593_02860.
* L-Asparagine <=> L-Aspartate. ATP + L-Aspartate + L-Glutamine + H2O <=> AMP + Diphosphate + L-Asparagine + L-Glutamate (R00578, EC 6.3.5.4). Catalysed by asparagine synthase (glutamine-hydrolysing): L593_05080, L593_11545.
* ITP <=> IMP. ITP + H2O <=> IMP + Diphosphate (R00720, EC 3.6.1.66). Catalysed by XTP/dITP diphosphohydrolase: L593_13935.
* ITP <=> IDP. ATP + IDP <=> ADP + ITP (R00722, EC 2.7.4.6). Catalysed by nucleoside-diphosphate kinase: ndk.
* Ethanol <=> Acetaldehyde. Ethanol + NAD+ <=> Acetaldehyde + NADH + H+ (R00754, EC 1.1.1.1). Catalysed by alcohol dehydrogenase: L593_01010.
* D-Sorbitol <=> D-Fructose. D-Sorbitol + NAD+ <=> D-Fructose + NADH + H+ (R00875, EC 1.1.1.14). Catalysed by L-iditol 2-dehydrogenase: L593_14285.
* D-Ribose <=> D-Ribose 5-phosphate. ATP + D-Ribose <=> ADP + D-Ribose 5-phosphate (R01051, EC 2.7.1.15). Catalysed by ribokinase: L593_04470.
* ADP-ribose <=> D-Ribose 5-phosphate. ADP-ribose + H2O <=> AMP + D-Ribose 5-phosphate (R01054, EC 3.6.1.13, 3.6.1.-). Catalysed by ADP-ribose diphosphatase: L593_12580, L593_13035.
* O-Acetyl-L-homoserine <=> L-Homocysteine. O-Acetyl-L-homoserine + Hydrogen sulfide <=> L-Homocysteine + Acetate (R01287, EC 2.5.1.49). Catalysed by O-acetylhomoserine (thiol)-lyase: L593_00475, L593_03350.
* D-Xylose <=> D-Xylonolactone. D-Xylose + NAD+ <=> D-Xylonolactone + NADH + H+ (R01429, EC 1.1.1.121, 1.1.1.175). Catalysed by D-xylose 1-dehydrogenase (NADP+, D-xylono-1,5-lactone-forming): L593_09740.
* D-Xylose <=> D-Xylonolactone. D-Xylose + NADP+ <=> D-Xylonolactone + NADPH + H+ (R01430, EC 1.1.1.179). Catalysed by D-xylose 1-dehydrogenase (NADP+, D-xylono-1,5-lactone-forming): L593_09740.
* D-Xylono-1,4-lactone <=> D-Xylonate. D-Xylono-1,4-lactone + H2O <=> D-Xylonate (R02428, EC 3.1.1.68). Catalysed by D-xylono/L-arabinono-1,4-lactonase: L593_11805.
* Cob(I)alamin <=> Cobamide coenzyme. ATP + Cob(I)alamin <=> Triphosphate + Cobamide coenzyme (R01492, EC 2.5.1.17). Catalysed by cob(I)alamin adenosyltransferase: L593_08500.
* Deoxycytidine <=> dCMP. dCMP + H2O <=> Deoxycytidine + Orthophosphate (R01664, EC 3.1.3.5). Catalysed by 5'/3'-nucleotidase: L593_12930.
* Pyridoxal <=> Pyridoxine. Pyridoxine + NADP+ <=> Pyridoxal + NADPH + H+ (R01708, EC 1.1.1.65). Catalysed by pyridoxine 4-dehydrogenase: L593_11505.
* (R)-S-Lactoylglutathione <=> (R)-Lactate. (R)-S-Lactoylglutathione + H2O <=> Glutathione + (R)-Lactate (R01736, EC 3.1.2.6). Catalysed by hydroxyacylglutathione hydrolase: L593_12180.
* O-Acetyl-L-homoserine <=> L-Homoserine. Acetyl-CoA + L-Homoserine <=> CoA + O-Acetyl-L-homoserine (R01776, EC 2.3.1.31). Catalysed by homoserine O-acetyltransferase/O-succinyltransferase: L593_03365.
* O-Acetyl-L-homoserine <=> L-Homocysteine. O-Acetyl-L-homoserine + Thiosulfate + Thioredoxin + H+ <=> L-Homocysteine + Sulfite + Thioredoxin disulfide + Acetate (R02026). Catalysed by O-acetylhomoserine (thiol)-lyase: L593_00475, L593_03350.
* Imidazole-4-acetaldehyde <=> Imidazole-4-acetate. Imidazole-4-acetaldehyde + NAD+ + H2O <=> Imidazole-4-acetate + NADH + H+ (R04065, EC 1.2.1.3). Catalysed by aldehyde dehydrogenase (NAD+): L593_01005, L593_01155, L593_02430.
* Nicotinamide-beta-riboside <=> Nicotinamide D-ribonucleotide. Nicotinamide D-ribonucleotide + H2O <=> Nicotinamide-beta-riboside + Orthophosphate (R02323, EC 3.1.3.5). Catalysed by 5'/3'-nucleotidase: L593_12930.
* Nicotinamide D-ribonucleotide <=> NAD+. ATP + Nicotinamide D-ribonucleotide <=> Diphosphate + NAD+ (R00137, EC 2.7.7.1). Catalysed by nicotinamide-nucleotide adenylyltransferase: L593_01880.
* Nicotinamide D-ribonucleotide <=> Nicotinate D-ribonucleotide. Nicotinamide D-ribonucleotide + H2O <=> Nicotinate D-ribonucleotide + Ammonia (R02322, EC 3.5.1.42). Catalysed by nicotinamide-nucleotide amidase: L593_04465.
* Deoxyuridine <=> dUMP. dUMP + H2O <=> Deoxyuridine + Orthophosphate (R02102, EC 3.1.3.5). Catalysed by 5'/3'-nucleotidase: L593_12930.
* (R)-S-Lactoylglutathione <=> Methylglyoxal. (R)-S-Lactoylglutathione <=> Glutathione + Methylglyoxal (R02530, EC 4.4.1.5). Catalysed by lactoylglutathione lyase: L593_13740.
* beta-D-Fructose 6-phosphate <=> alpha-D-Glucose 6-phosphate. alpha-D-Glucose 6-phosphate <=> beta-D-Fructose 6-phosphate (R02740, EC 5.3.1.9). Catalysed by glucose-6-phosphate isomerase: L593_13185.
* 2-Deoxy-D-ribose 1-phosphate <=> 2-Deoxy-D-ribose 5-phosphate (R02749, EC 5.4.2.7). Catalysed by phosphopentomutase: L593_13375.
* 2-Deoxy-D-ribose 5-phosphate <=> D-Glyceraldehyde 3-phosphate. 2-Deoxy-D-ribose 5-phosphate <=> D-Glyceraldehyde 3-phosphate + Acetaldehyde (R01066, EC 4.1.2.4). Catalysed by deoxyribose-phosphate aldolase: L593_12755.
* 2-Deoxy-D-ribose 5-phosphate <=> Deoxyribose. 2-Deoxy-D-ribose 5-phosphate + ADP <=> Deoxyribose + ATP (R02750, EC 2.7.1.15). Catalysed by ribokinase: L593_04470.
* 3-Oxoacyl-[acyl-carrier protein] <=> (3R)-3-Hydroxyacyl-[acyl-carrier protein]. (3R)-3-Hydroxyacyl-[acyl-carrier protein] + NADP+ <=> 3-Oxoacyl-[acyl-carrier protein] + NADPH + H+ (R02767, EC 1.1.1.100). Catalysed by 3-oxoacyl-[acyl-carrier protein] reductase: L593_00970, L593_01715, L593_08605, L593_09670.
* XTP <=> Xanthosine 5'-phosphate. XTP + H2O <=> Xanthosine 5'-phosphate + Diphosphate (R02720, EC 3.6.1.66). Catalysed by XTP/dITP diphosphohydrolase: L593_13935.
* Reduced coenzyme F420 <=> Coenzyme F420. Coenzyme F420 + Hydrogen <=> Reduced coenzyme F420 (R03025, EC 1.12.98.1). Catalysed by coenzyme F420 hydrogenase subunit beta: L593_06175.
* 4-Trimethylammoniobutanal <=> 4-Trimethylammoniobutanoate. 4-Trimethylammoniobutanal + NAD+ + H2O <=> 4-Trimethylammoniobutanoate + NADH + H+ (R03283, EC 1.2.1.3). Catalysed by aldehyde dehydrogenase (NAD+): L593_01005, L593_01155, L593_02430.
* 3'-AMP <=> Adenosine. 3'-AMP + H2O <=> Adenosine + Orthophosphate (R01562, EC 3.1.3.6). Catalysed by 5'/3'-nucleotidase: L593_12930.
* 3'-UMP <=> Uridine. 3'-UMP + H2O <=> Uridine + Orthophosphate (R01877, EC 3.1.3.6). Catalysed by 5'/3'-nucleotidase: L593_12930.
* Carbamate <=> Carbamoyl phosphate. ATP + Carbamate <=> ADP + Carbamoyl phosphate (R01395, EC 6.3.5.5). Catalysed by carbamoyl-phosphate synthase large subunit: carB; carbamoyl-phosphate synthase small subunit: L593_04595.
* L-Selenocysteine <=> L-Alanine + Hydrogen selenide. L-Selenocysteine + Reduced acceptor <=> Hydrogen selenide + L-Alanine + Acceptor (R03599, EC 4.4.1.16). Catalysed by cysteine desulfurase / selenocysteine lyase: L593_14985.
* Glutaminyl-tRNA <=> L-Glutamyl-tRNA(Gln). Glutaminyl-tRNA + L-Glutamate + Orthophosphate + ADP <=> L-Glutamyl-tRNA(Gln) + L-Glutamine + ATP + H2O (R03905, EC 6.3.5.7). Catalysed by aspartyl-tRNA(Asn)/glutamyl-tRNA(Gln) amidotransferase subunit A: gatA (L593_14675); aspartyl-tRNA(Asn)/glutamyl-tRNA(Gln) amidotransferase subunit B: gatB (L593_04060); aspartyl-tRNA(Asn)/glutamyl-tRNA(Gln) amidotransferase subunit C: L593_14670; glutamyl-tRNA(Gln) amidotransferase subunit E: L593_12945; glutamyl-tRNA(Gln) amidotransferase subunit D: L593_02370.
* 3'-CMP <=> Cytidine. 3'-CMP + H2O <=> Cytidine + Orthophosphate (R02370, EC 3.1.3.6). Catalysed by 5'/3'-nucleotidase: L593_12930.
* 2-Methylbut-2-enoyl-CoA <=> (S)-2-Methylbutanoyl-CoA. (S)-2-Methylbutanoyl-CoA + Acceptor <=> 2-Methylbut-2-enoyl-CoA + Reduced acceptor (R03172, EC 1.3.8.7). Catalysed by acyl-CoA dehydrogenase: L593_01045.
* 5-Hydroxyindoleacetaldehyde <=> 5-Hydroxyindoleacetate. 5-Hydroxyindoleacetaldehyde + NAD+ + H2O <=> 5-Hydroxyindoleacetate + H+ + NADH (R04903, EC 1.2.1.3). Catalysed by aldehyde dehydrogenase (NAD+): L593_01005, L593_01155, L593_02430.
* Se-Methyl-L-selenocysteine <=> Methaneselenol. Se-Methyl-L-selenocysteine + H2O <=> Pyruvate + Ammonia + Methaneselenol (R09366, EC 4.4.1.1). Catalysed by cystathionine gamma-lyase: L593_01415.
* Selenohomocysteine <=> L-Selenomethionine. Selenohomocysteine + 5-Methyltetrahydropteroyltri-L-glutamate <=> L-Selenomethionine + Tetrahydropteroyltri-L-glutamate (R09365, EC 2.1.1.14). Catalysed by 5-methyltetrahydropteroyltriglutamate--homocysteine methyltransferase: L593_01375, L593_01380.
* L-Selenomethionine <=> Methaneselenol. L-Selenomethionine + H2O <=> Methaneselenol + Ammonia + 2-Oxobutanoate (R04770, EC 4.4.1.1). Catalysed by cystathionine gamma-lyase: L593_01415.
* L-Selenomethionine <=> Selenomethionyl-tRNA(Met). ATP + L-Selenomethionine + tRNA(Met) <=> AMP + Diphosphate + Selenomethionyl-tRNA(Met) (R04773, EC 6.1.1.10). Catalysed by methionyl-tRNA synthetase: metG (L593_09625).
* Guanosine 3'-phosphate <=> Guanosine. Guanosine 3'-phosphate + H2O <=> Guanosine + Orthophosphate (R02148, EC 3.1.3.6). Catalysed by 5'/3'-nucleotidase: L593_12930.
* trans-3-Chloroacrylic acid <=> trans-3-Chloroallyl aldehyde. trans-3-Chloroallyl aldehyde + H2O <=> trans-3-Chloroacrylic acid + 2 H+ (R05237, EC 1.2.1.3). Catalysed by aldehyde dehydrogenase (NAD+): L593_01005, L593_01155, L593_02430.
* trans-3-Chloroallyl aldehyde <=> trans-3-Chloro-2-propene-1-ol. trans-3-Chloro-2-propene-1-ol + NAD+ <=> trans-3-Chloroallyl aldehyde + NADH + H+ (R05233, EC 1.1.1.1). Catalysed by alcohol dehydrogenase: L593_01010.
* trans-3-Chloro-2-propene-1-ol <=> trans-1,3-Dichloropropene. trans-1,3-Dichloropropene + H2O <=> trans-3-Chloro-2-propene-1-ol + Hydrochloric acid (R05367, EC 3.8.1.5). Catalysed by haloalkane dehalogenase: L593_05270.
* cis-3-Chloroacrylic acid <=> cis-3-Chloroallyl aldehyde. cis-3-Chloroallyl aldehyde + H2O <=> cis-3-Chloroacrylic acid + 2 H+ (R05238, EC 1.2.1.3). Catalysed by aldehyde dehydrogenase (NAD+): L593_01005, L593_01155, L593_02430.
* cis-3-Chloroallyl aldehyde <=> cis-3-Chloro-2-propene-1-ol. cis-3-Chloro-2-propene-1-ol + NAD+ <=> cis-3-Chloroallyl aldehyde + NADH + H+ (R05234, EC 1.1.1.1). Catalysed by alcohol dehydrogenase: L593_01010.
* cis-3-Chloro-2-propene-1-ol <=> cis-1,3-Dichloropropene. cis-1,3-Dichloropropene + H2O <=> cis-3-Chloro-2-propene-1-ol + Hydrochloric acid (R05368, EC 3.8.1.5). Catalysed by haloalkane dehalogenase: L593_05270.
* Chloroacetic acid <=> Chloroacetaldehyde. Chloroacetaldehyde + NAD+ + H2O <=> Chloroacetic acid + NADH + H+ (R05286, EC 1.2.1.3). Catalysed by aldehyde dehydrogenase (NAD+): L593_01005, L593_01155, L593_02430.
* 2-Chloroethanol <=> 1,2-Dichloroethane. 1,2-Dichloroethane + H2O <=> 2-Chloroethanol + Hydrochloric acid (R05284, EC 3.8.1.5). Catalysed by haloalkane dehalogenase: L593_05270.
* 4-Chlorocatechol <=> 5-Chloro-2-hydroxymuconic semialdehyde. 4-Chlorocatechol + Oxygen <=> 5-Chloro-2-hydroxymuconic semialdehyde (R05406, EC 1.13.11.2). Catalysed by catechol 2,3-dioxygenase: L593_07315.
* L-Allothreonine <=> Glycine. L-Allothreonine <=> Glycine + Acetaldehyde (R06171, EC 4.1.2.48). Catalysed by threonine aldolase: L593_08175.
* (R)-Lipoate <=> Lipoyl-AMP. ATP + (R)-Lipoate <=> Diphosphate + Lipoyl-AMP (R07770, EC 6.3.1.20). Catalysed by lipoate---protein ligase: L593_01630.
* Linamarin <=> Acetone cyanohydrin. Linamarin + H2O <=> Acetone cyanohydrin + beta-D-Glucose (R10040, EC 3.2.1.21). Catalysed by beta-glucosidase: L593_01725, L593_07345, L593_08905.
* Propan-2-ol <=> Acetone. Propan-2-ol + NAD+ <=> Acetone + NADH + H+ (R10703, EC 1.1.1.-). Catalysed by NAD+-dependent secondary alcohol dehydrogenase Adh1: L593_09840.
* (S)-2-Aminobutanoate <=> 2-Oxobutanoate. (S)-2-Aminobutanoate + 2-Oxoglutarate <=> 2-Oxobutanoate + L-Glutamate (R10991, EC 2.6.1.42). Catalysed by branched-chain amino acid aminotransferase: L593_07375, L593_13090.
* (R)-Lipoate <=> Enzyme N6-(lipoyl)lysine. ATP + (R)-Lipoate + [Lipoyl-carrier protein]-L-lysine <=> Protein N6-(lipoyl)lysine + AMP + Diphosphate (R11143, EC 6.3.1.20). Catalysed by lipoate---protein ligase: L593_01630.
* (R)-Lipoate <=> Lipoylprotein. ATP + (R)-Lipoate + Glycine cleavage system H <=> Lipoylprotein + AMP + Diphosphate (R12433, EC 6.3.1.20). Catalysed by lipoate---protein ligase: L593_01630.
* Dihydrolipoate <=> Dihydrolipoyl-AMP. ATP + Dihydrolipoate <=> Dihydrolipoyl-AMP + Diphosphate (R12434). Catalysed by lipoate---protein ligase: L593_01630.
* Daidzin <=> Daidzein. Daidzin + H2O <=> Daidzein + beta-D-Glucose (R13051, EC 3.2.1.21). Catalysed by beta-glucosidase: L593_01725, L593_07345, L593_08905.
* 1,3,4,6-Tetrachloro-1,4-cyclohexadiene + H2O <=> 2,4,5-Trichloro-2,5-cyclohexadiene-1-ol + Hydrochloric acid (R05369, EC 3.8.1.5). Catalysed by haloalkane dehalogenase: L593_05270.
* 2,4,5-Trichloro-2,5-cyclohexadiene-1-ol + H2O <=> 2,5-Dichloro-2,5-cyclohexadiene-1,4-diol + Hydrochloric acid (R05370, EC 3.8.1.5). Catalysed by haloalkane dehalogenase: L593_05270.

[Other genes on the map]
* L593_01830: ATP synthase H subunit [K02107]
* L593_01800: V-type ATP synthase subunit A [K02117; EC 7.1.2.2, 7.2.2.1]
* L593_01795: V-type ATP synthase subunit B [K02118]
* L593_01810: V-type ATP synthase subunit C [K02119]
* L593_01770: V-type ATP synthase subunit D [K02120]
* L593_01815: V-type ATP synthase subunit E [K02121]
* L593_01805: V-type ATP synthase subunit F [K02122]
* L593_01825: V-type ATPase 116 kDa subunit [K02123]
* L593_01820: A-type ATP synthase subunit K [K02124]
* L593_03585: cytochrome c oxidase subunit I [K02274; EC 7.1.1.9]
* L593_03590: ba3-type terminal oxidase subunit II [K02275; EC 7.1.1.9]
* L593_08255: cytochrome c oxidase subunit II [K02275; EC 7.1.1.9]
* L593_02615: plastocyanin [K02638]
* L593_00050: NADH dehydrogenase, FAD-containing subunit [K03885; EC 1.6.5.9]
* L593_13835: FAD-dependent pyridine nucleotide-disulfide oxidoreductase [K03885; EC 1.6.5.9]
* L593_00385: cytochrome C oxidase subunit I [K15408; EC 7.1.1.9]
* L593_08260: cytochrome C oxidase subunit I [K15408; EC 7.1.1.9]
* L593_00670: theronine dehydrogenase-like Zn-dependent dehydrogenase [K22969; EC 1.1.1.47]
* L593_11675: alcohol dehydrogenase GroES domain-containing protein [K22969; EC 1.1.1.47]
* L593_09960: LOR/SDH bifunctional protein [K28013; EC 4.3.1.12]
* L593_08020: glucose-fructose oxidoreductase [K28892; EC 1.1.1.376]

[Modules complete in this genome]
* Valine/isoleucine biosynthesis, pyruvate => valine / 2-oxobutanoate => isoleucine (M00019)
* Tryptophan biosynthesis, chorismate => tryptophan (M00023)
* C10-C20 isoprenoid biosynthesis, bacteria (M00364)
* C10-C20 isoprenoid biosynthesis, archaea (M00365)
* De novo purine biosynthesis, PRPP + glutamine => IMP (M00048)
* Adenine ribonucleotide biosynthesis, IMP => ADP,ATP (M00049)
* De novo pyrimidine biosynthesis, glutamine (+ PRPP) => UMP (M00051)
* Pyrimidine ribonucleotide biosynthesis, UMP => UDP/UTP,CDP/CTP (M00052)
* Deoxyribonucleotide biosynthesis, ADP/GDP/CDP/UDP => dATP/dGTP/dCTP/dUTP (M00053)
* beta-Oxidation, acyl-CoA synthesis (M00086)
* Succinate dehydrogenase, prokaryotes (M00149)
* Citrate cycle, first carbon oxidation, oxaloacetate => 2-oxoglutarate (M00010)
* Citrate cycle, second carbon oxidation, 2-oxoglutarate => oxaloacetate (M00011)
* Glycolysis, core module involving three-carbon compounds (M00002)
* PRPP biosynthesis, ribose-5P => PRPP (M00005)
* Pentose phosphate pathway, oxidative phase, glucose-6P => ribulose-5P (M00006)
* Citrate cycle (TCA cycle, Krebs cycle) (M00009)
* Proline biosynthesis, glutamate => proline (M00015)
* Threonine biosynthesis, aspartate => homoserine => threonine (M00018)
* F420 biosynthesis, archaea (M00378)
* Propanoyl-CoA metabolism, propanoyl-CoA => succinyl-CoA (M00741)
* Ornithine biosynthesis, mediated by LysW, glutamate => ornithine (M00763)
* Isoleucine biosynthesis, pyruvate => 2-oxobutanoate (M00535)
* Cytochrome c oxidase, prokaryotes (M00155)
* Galactonate degradation, De Ley-Doudoroff pathway, galactonate => glycerate-3P (M00552)
* Glycine cleavage system (M00621)
* Isoleucine biosynthesis, threonine => 2-oxobutanoate => isoleucine (M00570)
* V/A-type ATPase, prokaryotes (M00159)
* Leucine biosynthesis, 2-oxoisovalerate => 2-oxoisocaproate (M00432)
* CAM (Crassulacean acid metabolism), dark (M00168)
* Pyruvate oxidation, pyruvate => acetyl-CoA (M00307)
* Semi-phosphorylative Entner-Doudoroff pathway, gluconate => glycerate-3P (M00308)
* Phosphatidylcholine (PC) biosynthesis, PE => PC (M00091)
* C5 isoprenoid biosynthesis, mevalonate pathway, archaea (M00849)
* Arginine biosynthesis, ornithine => arginine (M00844)
* Heme biosynthesis, archaea, siroheme => heme (M00847)
* Molybdenum cofactor biosynthesis, GTP => molybdenum cofactor (M00880)
* Pyrimidine deoxyribonucleotide biosynthesis, UDP => dTTP (M00938)
* Coenzyme A biosynthesis, archaea, 2-oxoisovalerate => 4-phosphopantoate => CoA (M00914)
* UDP-GlcNAc biosynthesis, prokaryotes, Fru-6P => UDP-GlcNAc (M00909)
* Pyridoxal phosphate biosynthesis, R5P + glyceraldehyde-3P + glutamine => pyridoxal-P (M00916)
* Biotin biosynthesis, BioU pathway, pimeloyl-ACP/CoA => biotin (M00950)
* Thiamine biosynthesis, archaea, AIR (+ NAD+) => TMP/TPP (M00896)
* Thiamine salvage pathway, HMP/HET => TMP (M00899)
* Bacterioruberin biosynthesis, archaea, lycopene => bacterioruberin (M01041)
* Sulfur reduction, sulfur => sulfide (M00986)
